Organism: Homo sapiens
Category: Metabolite Pathway / Metabolic

Description:
A triglyceride (TG, triacylglycerol, TAG, or triacylglyceride) is an ester derived from glycerol and three fatty acids. Triglycerides are the main constituents of body fat in humans and other animals, as well as vegetable fat. They are also present in the blood to enable the bidirectional transference of adipose fat and blood glucose from the liver, and are a major component of human skin oils. (Wikipedia) De novo biosynthesis of triglycerides is also known as the phosphatidic acid pathway, and it is mainly associated with the liver and adipose tissue. All membrane-localized enzymes are coloured dark green in the image. First, dihydroxyacetone phosphate (or glycerone phosphate) from glycolysis is used by the cytosolic enzyme glycerol-3-phosphate dehydrogenase [NAD(+)] to synthesize sn-glycerol 3-phosphate. Second, the mitochondrial outer membrane enzyme glycerol-3-phosphate acyltransferase esterifies an acyl-group to the sn-1 position of sn-glycerol 3-phosphate to form 1-acyl-sn-glycerol 3-phosphate (lysophosphatidic acid or LPA). The next three steps are localized to the endoplasmic reticulum membrane. The enzyme 1-acyl-sn-glycerol-3-phosphate acyltransferase converts LPA into phosphatidic acid (1,2-diacyl-sn-glycerol 3-phosphate) by esterifying an acyl-group to the sn-2 position of the glycerol backbone. Next, magnesium-dependent phosphatidate phosphatase catalyzes the conversion of phosphatidic acid into diacylglycerol. Last, the enzyme diacylglycerol O-acyltransferase synthesizes triacylglycerol from diacylglycerol and a fatty acyl-CoA.

Steps:
1. NADH + Dihydroxyacetone phosphate + Hydrogen Ion => NAD + Glycerol 3-phosphate; enzyme: Glycerol-3-phosphate dehydrogenase [NAD(+)], cytoplasmic (GPD1)
2. Eicosanoyl-CoA + Glycerol 3-phosphate => Coenzyme A + LPA(20:0/0:0); enzyme: Glycerol-3-phosphate acyltransferase 1, mitochondrial (GPAM)
3. Nervonoyl-CoA + LPA(20:0/0:0) => Coenzyme A + PA(20:0/24:1(15Z)); enzyme: 1-acyl-sn-glycerol-3-phosphate acyltransferase alpha (AGPAT1)
4. Water + PA(20:0/24:1(15Z)) => DG(20:0/24:1(15Z)/0:0) + Phosphate; enzyme: Phosphatidate phosphatase LPIN1 (LPIN1)
5. Linoleoyl-CoA + DG(20:0/24:1(15Z)/0:0) => Coenzyme A + TG(20:0/24:1(15Z)/18:2(9Z,12Z)); enzyme: Diacylglycerol O-acyltransferase 1 (DGAT1)

Linked pathways:
Glycolysis via Dihydroxyacetone phosphate

Proteins:
Glycerol-3-phosphate acyltransferase 1, mitochondrial (GPAM, Q9HCL2); Glycerol-3-phosphate dehydrogenase [NAD(+)], cytoplasmic (GPD1, P21695); 1-acyl-sn-glycerol-3-phosphate acyltransferase alpha (AGPAT1, Q99943); Diacylglycerol O-acyltransferase 1 (DGAT1, O75907); Phosphatidate phosphatase LPIN1 (LPIN1, Q14693)

Metabolites:
Coenzyme A; DG(20:0/24:1(15Z)/0:0); Dihydroxyacetone phosphate; Eicosanoyl-CoA; Glycerol 3-phosphate; Hydrogen Ion; LPA(20:0/0:0); Linoleoyl-CoA; NAD; NADH; Nervonoyl-CoA; PA(20:0/24:1(15Z)); Phosphate; TG(20:0/24:1(15Z)/18:2(9Z,12Z)); Water

References:
PMID 18238778, PMID 21873652, PMID 16214399, PMID 8944226, PMID 24549054, PMID 7772607, PMID 14702039, PMID 17974005

Pathway: De Novo Triacylglycerol Biosynthesis TG(20:0/24:1(15Z)/18:2(9Z,12Z)) (SMP0019191, PW020066)